nitrate reduction IX (dissimilatory) in an organism or community that the file does not name
Subsystem of filtered-Reactions.tbl (DriesClose/Validation-PaRMMoSaHN), a genome-scale metabolic model of an organism or community that the file does not name. It holds 7 reactions and 1 gene.

1. glycerol-3-phosphate dehydrogenase (menaquinone 7) (rxn05739_c0), EC 1.1.5.3
   Glycerol-3-phosphate + Menaquinone 7 -> Glycerone-phosphate + mql7  (cytosol)
   Genes: MAHDIM_07115

2. sn-glycerol 3-phosphate:ubiquinone-8 oxidoreductase (rxn08556_c0), EC 1.1.5.3
   Glycerol-3-phosphate + Ubiquinone-8 -> Glycerone-phosphate + Ubiquinol-8  (cytosol)
   Genes: MAHDIM_07115

3. glycerol-3-phosphate dehydrogenase (menaquinone-8) (rxn08557_c0), EC 1.1.5.3
   Glycerol-3-phosphate + Menaquinone 8 -> Glycerone-phosphate + Menaquinol 8  (cytosol)
   Genes: MAHDIM_07115

4. anaerobic glycerol-3-phosphate dehydrogenase (rxn08558_c0), EC 1.1.5.3
   Glycerol-3-phosphate + 2-Demethylmenaquinone 8 -> Glycerone-phosphate + 2-Demethylmenaquinol 8  (cytosol)
   Genes: MAHDIM_07115

5. glycerol-3-phosphate dehydrogenase (methylmenaquinone 7) (rxn13709_c0), EC 1.1.5.3
   Glycerol-3-phosphate + methylmenaquinone 7 -> Glycerone-phosphate + methymenaquinol 7  (cytosol)
   Genes: MAHDIM_07115

6. sn-glycerol 3-phosphate:ubiquinone oxidoreductase (rxn14017_c0), EC 1.1.5.3
   Glycerol-3-phosphate + Q -> Glycerone-phosphate + QH2  (cytosol)
   Genes: MAHDIM_07115

7. sn-glycerol 3-phosphate:quinone oxidoreductase (rxn14229_c0), EC 1.1.5.3
   Glycerol-3-phosphate + Chinone -> Glycerone-phosphate + Quinol  (cytosol)
   Genes: MAHDIM_07115